One subsystem of Gut microbiome atlas model msp_0383, a genome-scale metabolic model of Dialister succinatiphilus (metagenomic species pangenome msp_0383): 10 reactions.
The model file names no subsystems; reactions are grouped by the subsystem or pathway that their identifiers have in BiGG, VMH, KEGG or MetaCyc, so a group may be only a fragment of its pathway.

1. Acetyl-CoA:acetyl-CoA C-acetyltransferase, EC 2.3.1.16, 2.3.1.9
   CoA + Acetoacetyl-CoA → 2 Acetyl-CoA  (cytosol)

2. Butanoyl-CoA:oxygen 2-oxidoreductase, EC 1.3.3.6, 1.3.99.2, 1.3.99.3, 1.3.99.-
   Crotonyl-CoA + FADH2 → FAD + Butyryl-CoA  (cytosol)

3. Palmitoyl-CoA:oxygen 2-oxidoreductase, EC 1.3.3.6, 1.3.99.3, 1.3.99.13, 1.3.99.-
   FADH2 + (2E)-Hexadecenoyl-CoA → FAD + Palmitoyl-CoA  (cytosol)

4. Octanoyl-CoA:oxygen 2-oxidoreductase, EC 1.3.3.6, 1.3.99.3, 1.3.99.13, 1.3.99.-
   FADH2 + (2E)-Octenoyl-CoA → FAD + Octanoyl-CoA  (cytosol)

5. Lauroyl-CoA:(acceptor) 2,3-oxidoreductase, EC 1.3.3.6, 1.3.99.3, 1.3.99.13, 1.3.99.-
   FADH2 + (2E)-Dodecenoyl-CoA → FAD + Lauroyl-CoA  (cytosol)

6. Tetradecanoyl-CoA:(acceptor) 2,3-oxidoreductase, EC 1.3.3.6, 1.3.99.3, 1.3.99.13, 1.3.99.-
   FADH2 + (2E)-Tetradecenoyl-CoA → FAD + Myristoyl-CoA  (cytosol)

7. Hexanoyl-CoA:(acceptor) 2,3-oxidoreductase, EC 1.3.3.6, 1.3.99.2, 1.3.99.3, 1.3.99.13, 1.3.99.-
   FADH2 + (2E)-Hexenoyl-CoA → FAD + Hexanoyl-CoA  (cytosol)

8. Decanoyl-CoA:(acceptor) 2,3-oxidoreductase, EC 1.3.3.6, 1.3.99.3, 1.3.99.13, 1.3.99.-
   FADH2 + (2E)-Decenoyl-CoA → FAD + Decanoyl-CoA  (cytosol)

9. primary_alcohol:NAD+ oxidoreductase, EC 1.1.1.1, 1.1.1.71
   NADH + H+ + RCHO → NAD + 1-Alcohol  (cytosol)

10. Rubredoxin:NAD+ oxidoreductase, EC 1.18.1.1, 1.18.1.4
   NAD + Reduced rubredoxin ⇌ NADH + H+ + Oxidized rubredoxin  (cytosol)

Subsystem: Fatty Acid Degradation